CA (cumbof/muODE): beta-(1,4)-mannan degradation
Organism: an organism or community that the file does not name
3 reactions and 2 genes.

1. D-mannose-6-phosphate aldose-ketose-isomerase, EC 5.3.1.8
   D-mannose-6-phosphate ⇌ D-fructose-6-phosphate  (cytosol)
   Genes: AAVN02000009_1_70
   KEGG R00772; MetaNetX MNXR106679

2. D-Mannose 6-phosphate 1,6-phosphomutase, EC 5.4.2.8
   D-mannose-6-phosphate ⇌ D-Mannose1-phosphate  (cytosol)
   Genes: AAVN02000007_1_1
   KEGG R01818; MetaNetX MNXR101729

3. D-mannose-6-phosphate aldose-ketose-isomerase, EC 5.3.1.8
   D-mannose-6-phosphate ⇌ 6-O-phosphonato-beta-D-fructofuranose  (cytosol)
   Genes: AAVN02000009_1_70